One subsystem of KBase model GCF_000027345.1, a genome-scale metabolic model of Mycoplasmoides pneumoniae M129: 3 reactions.
The model file names no subsystems; reactions are grouped by the subsystem or pathway that their identifiers have in BiGG, VMH, KEGG or MetaCyc, so a group may be only a fragment of its pathway.

- H2O + Acetyl-CoA + Acetoacetyl-CoA -> CoA + H+ + HMG-CoA in the cytosol. acetyl-CoA:acetoacetyl-CoA C-acetyltransferase (thioester-hydrolysing, carboxymethyl-forming) (EC 2.3.3.10, 4.1.3.5), no gene assigned.
- Succinate + Acetoacetyl-CoA -> Succinyl-CoA + Acetoacetate in the cytosol. succinyl-CoA:acetoacetate CoA-transferase (EC 2.8.3.5), no gene assigned.
- Acetyl-CoA + Acetoacetate -> HMG-CoA in the cytosol. (S)-3-hydroxy-3-methylglutaryl-CoA acetoacetate-lyase (acetyl-CoA-forming) (EC 4.1.3.4), no gene assigned.

Subsystem: Synthesis and degradation of ketone bodies